NAD Metabolism in Vibrio parahaemolyticus RIMD 2210633
Subsystem of EMBL GEMs Vibrio parahaemolyticus RIMD 2210633, a genome-scale metabolic model of Vibrio parahaemolyticus RIMD 2210633. It holds 5 reactions and 3 genes.
The model file names no subsystems; reactions are grouped by the subsystem or pathway that their identifiers have in BiGG, VMH, KEGG or MetaCyc, so a group may be only a fragment of its pathway.

reaction | equation | compartment | EC | gene rule | PMID
Nicotinate-mononucleotide adenylyltransferase | ATP + Deamino-NAD+ + L-Glutamine + H2O -> AMP + L-Glutamate + H+ + Nicotinamide adenine dinucleotide + Diphosphate | cytosol | 6.3.5.1 | NP_799922.1 | -
Nicotinamide ribonucleotide phosphohydrolase | H2O + NMN -> Phosphate + N Ribosylnicotinamide C11H15N2O5 | cytosol | 3.1.3.5 | NP_797228.1 or NP_799805.1 | -
Purine nucleoside phosphorylase | Phosphate + N Ribosylnicotinamide C11H15N2O5 <-> H+ + Nicotinamide + Alpha-D-Ribose 1-phosphate | cytosol | 2.4.2.1 | - | -
Nucleotide phosphatase | H+ + Nicotinate + Alpha-D-Ribose 1-phosphate -> Phosphate + Nicotinate D-ribonucleoside | cytosol | 2.4.2.1 | - | -
Nicotinate D-ribonucleotide synthase (ATP) | ATP + Nicotinate D-ribonucleoside -> ADP + H+ + Nicotinate D-ribonucleotide | cytosol | 2.7.1.173 | NP_797228.1 or NP_799805.1 | -